One subsystem of Lactobacillus brevis ATCC 14869 (Tjmoutinho/Lactobacillus), a genome-scale metabolic model of Levilactobacillus brevis ATCC 14869 = DSM 20054: 4 reactions and 3 genes.
The model file names no subsystems; reactions are grouped by the subsystem or pathway that their identifiers have in BiGG, VMH, KEGG or MetaCyc, so a group may be only a fragment of its pathway.

1. rxn04779, EC 3.5.4.-
   H2O + H+ + Cyromazine ⇌ NH3 + N-Cyclopropylammeline  (cytosol)
   Genes: 649758_._3_._peg_._1694

2. rxn04780, EC 3.5.4.-
   H2O + H+ + N-Cyclopropylammeline ⇌ NH3 + N-Cyclopropylammelide  (cytosol)
   Genes: 649758_._3_._peg_._1694

3. rxn04781, EC 3.5.4.-
   H2O + H+ + N-Cyclopropylammelide ⇌ Cyanuric acid + Cyclopropylamine  (cytosol)
   Genes: 649758_._3_._peg_._1694

4. biuret amidohydrolase, EC 3.5.1.84
   H2O + Biuret ⇌ NH3 + Allophanate  (cytosol)
   Genes: 649758_._3_._peg_._117 or 649758_._3_._peg_._1679

Subsystem: Atrazine degradation